Reactions with no subsystem in an organism or community that the file does not name (part 1 of 7)
Subsystem of agita_genomic (mishakula-group/Dechloromonas_agitata_GSM), a genome-scale metabolic model of an organism or community that the file does not name. It holds 105 reactions and 125 genes.

1. agitata_fraction_reaction
   => Final Fraction Reaction Metabolite + 10 agitata_IDPh_agitata_c upper bound + 10 agitata_rxn00003_agitata_c0_agitata_c lower bound + 10 agitata_rxn00004_agitata_c0_agitata_c lower bound + 10 agitata_rxn00004_agitata_c0_agitata_c upper bound + 10 agitata_CAT_agitata_c upper bound + 10 agitata_GLXCBL_agitata_c upper bound + 10 agitata_PDHam1hi_agitata_c lower bound + 10 agitata_rxn00012_agitata_c0_agitata_c lower bound + 10 agitata_rxn00012_agitata_c0_agitata_c upper bound + 10 agitata_HXAD_agitata_c upper bound + 10 agitata_rxn00019_agitata_c0_agitata_c upper bound + 10 agitata_PPBNGS_agitata_c upper bound + 10 agitata_HMBS_agitata_c upper bound + 10 agitata_ATPM_agitata_c upper bound + 10 agitata_rxn00068_agitata_c0_agitata_c lower bound + 10 agitata_rxn00071_agitata_c0_agitata_c lower bound + 10 agitata_NADDP_agitata_c upper bound + 10 agitata_NADK_agitata_c upper bound + 10 agitata_rxn00078_agitata_c0_agitata_c upper bound + 10 agitata_NADTRHD_agitata_c lower bound + 10 agitata_NADTRHD_agitata_c upper bound + 10 agitata_GLUS_nadph_agitata_c lower bound + 10 agitata_N2PH_agitata_c upper bound + 10 agitata_ADK1_agitata_c lower bound + 10 agitata_ADK1_agitata_c upper bound + 10 agitata_DPCOAK_agitata_c upper bound + 10 agitata_HCO3E_agitata_c lower bound + 10 agitata_HCO3E_agitata_c upper bound + 10 agitata_rxn00103_agitata_c0_agitata_c upper bound + 10 agitata_rxn00104_agitata_c0_agitata_c lower bound + 10 agitata_rxn00104_agitata_c0_agitata_c upper bound + 10 agitata_ANNAT_agitata_c lower bound + 10 agitata_ANNAT_agitata_c upper bound + 10 agitata_PPA2_agitata_c upper bound + 10 agitata_rxn00107_agitata_c0_agitata_c lower bound + 10 agitata_rxn00107_agitata_c0_agitata_c upper bound + 10 agitata_rxn00108_agitata_c0_agitata_c lower bound + 10 agitata_rxn00108_agitata_c0_agitata_c upper bound + 10 agitata_CPS_agitata_c upper bound + 10 agitata_NDPK2_agitata_c lower bound + 10 agitata_NDPK2_agitata_c upper bound + 10 agitata_UMPK_agitata_c lower bound + 10 agitata_UMPK_agitata_c upper bound + 10 agitata_NDP8ex_agitata_c upper bound + 10 agitata_FADDP_agitata_c upper bound + 10 agitata_AFAT_agitata_c lower bound + 10 agitata_AFAT_agitata_c upper bound + 10 agitata_MATm_agitata_c upper bound + 10 agitata_ACPCS_agitata_c lower bound + 10 agitata_ACPCS_agitata_c upper bound + 10 agitata_rxn00131_agitata_c0_agitata_c upper bound + 10 agitata_NTD7_agitata_c upper bound + 10 agitata_NADS1_agitata_c upper bound + 10 agitata_ADPT_agitata_c lower bound + 10 agitata_rxn00145_agitata_c0_agitata_c upper bound + 10 agitata_rxn00146_agitata_c0_agitata_c upper bound + 10 agitata_PPS_agitata_c upper bound + 10 agitata_PYK_agitata_c lower bound + 10 agitata_rxn00149_agitata_c0_agitata_c upper bound + 10 agitata_PPDK_agitata_c upper bound + 10 agitata_PDH_agitata_c upper bound + 10 agitata_MALDDH_agitata_c upper bound + 10 agitata_MDHC_nadp_hr_agitata_c upper bound + 10 agitata_OAADC_agitata_c upper bound + 10 agitata_SERD_L_agitata_c upper bound + 10 agitata_rxn00172_agitata_c0_agitata_c lower bound + 10 agitata_rxn00172_agitata_c0_agitata_c upper bound + 10 agitata_PTAr_agitata_c lower bound + 10 agitata_PTAr_agitata_c upper bound + 10 agitata_MCD_agitata_c upper bound + 10 agitata_ACS_agitata_c upper bound + 10 agitata_r0068_agitata_c upper bound + 10 agitata_ACACT1_agitata_c lower bound + 10 agitata_ACACT1_agitata_c upper bound + 10 agitata_GLU5K_agitata_c lower bound + 10 agitata_GLU5K_agitata_c upper bound + 10 agitata_GDH_agitata_c lower bound + 10 agitata_PUTA3_agitata_c upper bound + 10 agitata_rxn00186_agitata_c0_agitata_c upper bound + 10 agitata_GALh_agitata_c upper bound + 10 agitata_GAM_agitata_c upper bound + 10 agitata_DNGALh_agitata_c upper bound + 10 agitata_ALATA_L_agitata_c lower bound + 10 agitata_ALATA_L_agitata_c upper bound + 10 agitata_ACGS_agitata_c upper bound + 10 agitata_rxn00196_agitata_c0_agitata_c lower bound + 10 agitata_rxn00196_agitata_c0_agitata_c upper bound + 10 agitata_ICDHhr_agitata_c upper bound + 10 agitata_r0082_agitata_c upper bound + 10 agitata_rxn00202_agitata_c0_agitata_c lower bound + 10 agitata_rxn00202_agitata_c0_agitata_c upper bound + 10 agitata_OXGDC_agitata_c upper bound + 10 agitata_rxn00206_agitata_c0_agitata_c upper bound + 10 agitata_rxn00211_agitata_c0_agitata_c lower bound + 10 agitata_rxn00211_agitata_c0_agitata_c upper bound + 10 agitata_rxn00212_agitata_c0_agitata_c upper bound + 10 agitata_rxn00213_agitata_c0_agitata_c lower bound + 10 agitata_rxn00213_agitata_c0_agitata_c upper bound + 10 agitata_rxn00214_agitata_c0_agitata_c lower bound + 10 agitata_rxn00214_agitata_c0_agitata_c upper bound + 10 agitata_HEX1_agitata_c upper bound + 10 agitata_ACKr_agitata_c lower bound + 10 agitata_ACKr_agitata_c upper bound + 10 agitata_r0097_agitata_c upper bound + 10 agitata_AMID4_agitata_c upper bound + 10 agitata_ATGDm_agitata_c lower bound + 10 agitata_ATGDm_agitata_c upper bound + 10 agitata_rxn00238_agitata_c0_agitata_c lower bound + 10 agitata_rxn00238_agitata_c0_agitata_c upper bound + 10 agitata_GK1_agitata_c lower bound + 10 agitata_GK1_agitata_c upper bound + 10 agitata_NTP3_agitata_c upper bound + 10 agitata_PPGPPDP_agitata_c upper bound + 10 agitata_PPCK_agitata_c lower bound + 10 agitata_PPCK_agitata_c upper bound + 10 agitata_MDH_agitata_c lower bound + 10 agitata_MDH_agitata_c upper bound + 10 agitata_PPC_agitata_c lower bound + 10 agitata_rxn00255_agitata_c0_agitata_c lower bound + 10 agitata_rxn00255_agitata_c0_agitata_c upper bound + 10 agitata_CS_agitata_c lower bound + 10 agitata_ASPATh_agitata_c lower bound + 10 agitata_ASPATh_agitata_c upper bound + 10 agitata_ASPO1_agitata_c upper bound + 10 agitata_MOX_agitata_c upper bound + 10 agitata_AGTi_agitata_c upper bound + 10 agitata_ALAR_agitata_c lower bound + 10 agitata_ALAR_agitata_c upper bound + 10 agitata_SUCLm_agitata_c lower bound + 10 agitata_SUCLm_agitata_c upper bound + 10 agitata_rxn00286_agitata_c0_agitata_c lower bound + 10 agitata_rxn00286_agitata_c0_agitata_c upper bound + 10 agitata_MCITL2_agitata_c lower bound + 10 agitata_MCITL2_agitata_c upper bound + 10 agitata_rxn00293_agitata_c0_agitata_c lower bound + 10 agitata_rxn00293_agitata_c0_agitata_c upper bound + 10 agitata_UAG4E_agitata_c lower bound + 10 agitata_UAG4E_agitata_c upper bound + 10 agitata_rxn00298_agitata_c0_agitata_c lower bound + 10 agitata_rxn00298_agitata_c0_agitata_c upper bound + 10 agitata_GTPCI_agitata_c upper bound + 10 agitata_GTPCII2_agitata_c upper bound + 10 agitata_NTPP2_agitata_c upper bound + 10 agitata_rxn00302_agitata_c0_agitata_c upper bound + 10 agitata_GTPDPK_agitata_c upper bound + 10 agitata_GTPOPm_agitata_c lower bound + 10 agitata_PEPCK_re_agitata_c upper bound + 10 agitata_SUCOAS1m_agitata_c upper bound + 10 agitata_DAPDC_agitata_c upper bound + 10 agitata_LYSDC_agitata_c upper bound + 10 agitata_MALS_agitata_c lower bound + 10 agitata_ICL_agitata_c lower bound + 10 agitata_ICL_agitata_c upper bound + 10 agitata_ASPK_agitata_c lower bound + 10 agitata_ASPK_agitata_c upper bound + 10 agitata_ASPO6_agitata_c upper bound + 10 agitata_ASNS2_agitata_c upper bound + 10 agitata_ASNN_agitata_c upper bound + 10 agitata_ASP1DC_agitata_c upper bound + 10 agitata_ASPT_agitata_c upper bound + 10 agitata_GTHS_agitata_c upper bound + 10 agitata_PAPSSH_agitata_c upper bound + 10 agitata_NTD4_agitata_c upper bound + 10 agitata_CYTK1_agitata_c upper bound + 10 agitata_SADT_agitata_c lower bound + 10 agitata_SADT_agitata_c upper bound + 10 agitata_ACP1_FMN_agitata_c upper bound + 10 agitata_RBFK_agitata_c upper bound + 10 agitata_ARGN_agitata_c upper bound + 10 agitata_DCTPD2_agitata_c upper bound + 10 agitata_NTP5_agitata_c upper bound + 10 agitata_NDPK3_agitata_c lower bound + 10 agitata_NDPK3_agitata_c upper bound + 10 agitata_CTPS1_agitata_c upper bound + 10 agitata_PYK4_agitata_c lower bound + 10 agitata_CTPS2_agitata_c upper bound + 10 agitata_CBPS_agitata_c upper bound + 10 agitata_ASNS1_agitata_c upper bound + 10 agitata_rxn00417_agitata_c0_agitata_c lower bound + 10 agitata_rxn00417_agitata_c0_agitata_c upper bound + 10 agitata_PSP_agitata_c upper bound + 10 agitata_SAT_agitata_c upper bound + 10 agitata_SERR_agitata_c lower bound + 10 agitata_SERR_agitata_c upper bound + 10 agitata_SERHL_agitata_c lower bound + 10 agitata_SERHL_agitata_c upper bound + 10 agitata_ALDD1_agitata_c upper bound + 10 agitata_TDP_agitata_c upper bound + 10 agitata_TMPK_agitata_c upper bound + 10 agitata_r0163_agitata_c upper bound + 10 agitata_rxn00442_agitata_c0_agitata_c lower bound + 10 agitata_rxn00451_agitata_c0_agitata_c lower bound + 10 agitata_rxn00451_agitata_c0_agitata_c upper bound + 10 agitata_AHSERL_agitata_c upper bound + 10 agitata_METGL_agitata_c upper bound + 10 agitata_ENO_agitata_c lower bound + 10 agitata_ENO_agitata_c upper bound + 10 agitata_PYK2_agitata_c lower bound + 10 agitata_UAGCVT_agitata_c upper bound + 10 agitata_NTPP8_agitata_c upper bound + 10 agitata_ORNTA_agitata_c lower bound + 10 agitata_ORNTA_agitata_c upper bound + 10 agitata_TRPS2_agitata_c upper bound + 10 agitata_TRPTA_agitata_c lower bound + 10 agitata_TRPTA_agitata_c upper bound + 10 agitata_AROH_agitata_c upper bound + 10 agitata_rxn00493_agitata_c0_agitata_c lower bound + 10 agitata_rxn00493_agitata_c0_agitata_c upper bound + 10 agitata_PSPPS_agitata_c upper bound + 10 agitata_LDH_L_agitata_c lower bound + 10 agitata_LDH_L_agitata_c upper bound + 10 agitata_rxn00502_agitata_c0_agitata_c upper bound + 10 agitata_rxn00504_agitata_c0_agitata_c upper bound + 10 agitata_ALDD2x_agitata_c upper bound + 10 agitata_ALDD2y_agitata_c upper bound + 10 agitata_SSALy_agitata_c upper bound + 10 agitata_GLYCLTDx_agitata_c upper bound + 10 agitata_ITPA_agitata_c upper bound + 10 agitata_NTPP9_agitata_c upper bound + 10 agitata_NDPK9_agitata_c lower bound + 10 agitata_NDPK9_agitata_c upper bound + 10 agitata_PYK5_agitata_c lower bound + 10 agitata_r0354_agitata_c upper bound + 10 agitata_rxn00519_agitata_c0_agitata_c upper bound + 10 agitata_rxn00520_agitata_c0_agitata_c upper bound + 10 agitata_TYRTA_agitata_c lower bound + 10 agitata_TYRTA_agitata_c upper bound + 10 agitata_rxn00532_agitata_c0_agitata_c lower bound + 10 agitata_rxn00532_agitata_c0_agitata_c upper bound + 10 agitata_ACCOAC_agitata_c upper bound + 10 agitata_ALCD2ir_agitata_c upper bound + 10 agitata_rxn00545_agitata_c0_agitata_c upper bound + 10 agitata_rxn00547_agitata_c0_agitata_c upper bound + 10 agitata_rxn00549_agitata_c0_agitata_c upper bound + 10 agitata_rxn00551_agitata_c0_agitata_c upper bound + 10 agitata_rxn00554_agitata_c0_agitata_c upper bound + 10 agitata_rxn00555_agitata_c0_agitata_c lower bound + 10 agitata_rxn00555_agitata_c0_agitata_c upper bound + 10 agitata_rxn00556_agitata_c0_agitata_c upper bound + 10 agitata_rxn00557_agitata_c0_agitata_c upper bound + 10 agitata_rxn00558_agitata_c0_agitata_c lower bound + 10 agitata_rxn00558_agitata_c0_agitata_c upper bound + 10 agitata_rxn00559_agitata_c0_agitata_c lower bound + 10 agitata_rxn00559_agitata_c0_agitata_c upper bound + 10 agitata_CYSDS_agitata_c upper bound + 10 agitata_rxn00567_c0 lower bound + 10 agitata_NTRIR2y_agitata_c lower bound + 10 agitata_NITR_agitata_c lower bound + 10 agitata_rxn00572_agitata_c0_agitata_c lower bound + 10 agitata__3OXCOAT_agitata_c lower bound + 10 agitata_MMM2_agitata_c lower bound + 10 agitata_MMM2_agitata_c upper bound + 10 agitata_G6PDH2er_agitata_c lower bound + 10 agitata_G6PDH2er_agitata_c upper bound + 10 agitata_G3PD2_agitata_c lower bound + 10 agitata_G3PD2_agitata_c upper bound + 10 agitata_SULR_agitata_c lower bound + 10 agitata_KHK_agitata_c upper bound + 10 agitata_rxn00635_agitata_c0_agitata_c upper bound + 10 agitata_rxn00638_agitata_c0_agitata_c lower bound + 10 agitata_rxn00638_agitata_c0_agitata_c upper bound + 10 agitata_MAN1PT_agitata_c upper bound + 10 agitata_GCL_agitata_c upper bound + 10 agitata_CYSAT_agitata_c lower bound + 10 agitata_CYSAT_agitata_c upper bound + 10 agitata_CYSS_agitata_c upper bound + 10 agitata_AMPTASECG_agitata_c upper bound + 10 agitata_rxn00651_agitata_c0_agitata_c upper bound + 10 agitata_rxn00652_agitata_c0_agitata_c lower bound + 10 agitata_rxn00652_agitata_c0_agitata_c upper bound + 10 agitata_ALDD22x_agitata_c lower bound + 10 agitata_ALDD22x_agitata_c upper bound + 10 agitata_BUPN_agitata_c upper bound + 10 agitata_PCNO_agitata_c upper bound + 10 agitata_rxn00669_agitata_c0_agitata_c lower bound + 10 agitata_rxn00669_agitata_c0_agitata_c upper bound + 10 agitata_PCPPTh_agitata_c lower bound + 10 agitata_PCPPTh_agitata_c upper bound + 10 agitata_MMSAD1_agitata_c upper bound + 10 agitata_rxn00674_agitata_c0_agitata_c upper bound + 10 agitata_rxn00675_agitata_c0_agitata_c upper bound + 10 agitata_ACACT10m_agitata_c lower bound + 10 agitata_ACACT10m_agitata_c upper bound + 10 agitata_rxn00678_agitata_c0_agitata_c lower bound + 10 agitata_rxn00678_agitata_c0_agitata_c upper bound + 10 agitata_MCITS_agitata_c lower bound + 10 agitata_DHFR_agitata_c lower bound + 10 agitata_DHFR_agitata_c upper bound + 10 agitata_FTHFLi_agitata_c upper bound + 10 agitata_FTHFD_agitata_c upper bound + 10 agitata_GHMT_agitata_c lower bound + 10 agitata_GHMT_agitata_c upper bound + 10 agitata_METS_agitata_c upper bound + 10 agitata_GLGC_agitata_c lower bound + 10 agitata_GLGC_agitata_c upper bound + 10 agitata_PGMT_agitata_c lower bound + 10 agitata_PGMT_agitata_c upper bound + 10 agitata_NTD2_agitata_c upper bound + 10 agitata_OMPDC_agitata_c upper bound + 10 agitata_ANS2_agitata_c upper bound + 10 agitata_ANS_agitata_c upper bound + 10 agitata_rxn00735_agitata_c0_agitata_c lower bound + 10 agitata_TAL_agitata_c upper bound + 10 agitata_rxn00742_agitata_c0_agitata_c upper bound + 10 agitata_ALKP_agitata_c upper bound + 10 agitata_DHAK_agitata_c upper bound + 10 agitata_TPI_agitata_c lower bound + 10 agitata_TPI_agitata_c upper bound + 10 agitata_GLYCDx_agitata_c lower bound + 10 agitata_GLYCDx_agitata_c upper bound + 10 agitata_ALCD19_agitata_c lower bound + 10 agitata_ALCD19_agitata_c upper bound + 10 agitata_rxn00770_agitata_c0_agitata_c upper bound + 10 agitata_rxn00777_agitata_c0_agitata_c lower bound + 10 agitata_rxn00777_agitata_c0_agitata_c upper bound + 10 agitata_rxn00778_agitata_c0_agitata_c lower bound + 10 agitata_rxn00778_agitata_c0_agitata_c upper bound + 10 agitata_rxn00779_agitata_c0_agitata_c upper bound + 10 agitata_TRIOK_agitata_c upper bound + 10 agitata_GAPD_agitata_c lower bound + 10 agitata_GAPD_agitata_c upper bound + 10 agitata_rxn00785_agitata_c0_agitata_c lower bound + 10 agitata_rxn00785_agitata_c0_agitata_c upper bound + 10 agitata_FBA_agitata_c lower bound + 10 agitata_FBA_agitata_c upper bound + 10 agitata_ATPPRT_agitata_c lower bound + 10 agitata_GLUPRT_agitata_c lower bound + 10 agitata_ANPRT_agitata_c lower bound + 10 agitata_URIH_agitata_c lower bound + 10 agitata_URIH_agitata_c upper bound + 10 agitata_FUM_agitata_c lower bound + 10 agitata_FUM_agitata_c upper bound + 10 agitata_ADSL1r_agitata_c lower bound + 10 agitata_ADSL1r_agitata_c upper bound + 10 agitata_rxn00802_agitata_c0_agitata_c lower bound + 10 agitata_rxn00802_agitata_c0_agitata_c upper bound + 10 agitata_BCTA_glu_h_agitata_c lower bound + 10 agitata_BCTA_glu_h_agitata_c upper bound + 10 agitata_IDIh_agitata_c lower bound + 10 agitata_IDIh_agitata_c upper bound + 10 agitata_NTD11_agitata_c upper bound + 10 agitata_ICH_agitata_c lower bound + 10 agitata_ICH_agitata_c upper bound + 10 agitata_IMPD_agitata_c lower bound + 10 agitata_IMPD_agitata_c upper bound + 10 agitata_HXPRT_agitata_c lower bound + 10 agitata_ADSS_agitata_c upper bound + 10 agitata_NDPK8_agitata_c lower bound + 10 agitata_NDPK8_agitata_c upper bound + 10 agitata_DAPOP_agitata_c lower bound + 10 agitata_r0355_agitata_c upper bound + 10 agitata_rxn00842_agitata_c0_agitata_c upper bound + 10 agitata_ALAALAr_agitata_c upper bound + 10 agitata_CMPA_agitata_c upper bound + 10 agitata_PTRCTA_agitata_c upper bound + 10 agitata_HDH_agitata_c upper bound + 10 agitata_rxn00863_agitata_c0_agitata_c upper bound + 10 agitata_rxn00865_agitata_c0_agitata_c lower bound + 10 agitata_rxn00865_agitata_c0_agitata_c upper bound + 10 agitata_PBUTT_agitata_c lower bound + 10 agitata_PBUTT_agitata_c upper bound + 10 agitata_ACOA40OR_agitata_c upper bound + 10 agitata_rxn00873_agitata_c0_agitata_c upper bound + 10 agitata_ACACT2_agitata_c lower bound + 10 agitata_ACACT2_agitata_c upper bound + 10 agitata_rxn00875_agitata_c0_agitata_c lower bound + 10 agitata_rxn00875_agitata_c0_agitata_c upper bound + 10 agitata_ACGAMK_agitata_c upper bound + 10 agitata_rxn00898_agitata_c0_agitata_c upper bound + 10 agitata_OIVD2_agitata_c upper bound + 10 agitata_IPPS_agitata_c lower bound + 10 agitata_BCTA_val_h_agitata_c lower bound + 10 agitata_BCTA_val_h_agitata_c upper bound + 10 agitata_VPAMTr_agitata_c lower bound + 10 agitata_VPAMTr_agitata_c upper bound + 10 agitata__2DHPFALDL_agitata_c lower bound + 10 agitata_MTHFD_agitata_c lower bound + 10 agitata_MTHFD_agitata_c upper bound + 10 agitata_GLYCL_agitata_c upper bound + 10 agitata_MOHMT_agitata_c lower bound + 10 agitata_MOHMT_agitata_c upper bound + 10 agitata_GMP5N_agitata_c upper bound + 10 agitata_GPAR_agitata_c lower bound + 10 agitata_GMPS_agitata_c upper bound + 10 agitata_GMPS2_agitata_c upper bound + 10 agitata_ADD_agitata_c upper bound + 10 agitata_rxn00934_agitata_c0_agitata_c upper bound + 10 agitata_FACOAE160_agitata_c upper bound + 10 agitata_ACOAR7m_agitata_c lower bound + 10 agitata_ACOA160OR_agitata_c upper bound + 10 agitata_FACOAL160_agitata_c upper bound + 10 agitata_rxn00949_agitata_c0_agitata_c upper bound + 10 agitata_rxn00950_agitata_c0_agitata_c upper bound + 10 agitata_AHHST_agitata_c upper bound + 10 agitata_VNDH_2_agitata_c lower bound + 10 agitata_VNDH_2_agitata_c upper bound + 10 agitata_CHRPL_agitata_c lower bound + 10 agitata_ACONT_agitata_c lower bound + 10 agitata_ACONT_agitata_c upper bound + 10 agitata_ACONTa_agitata_c lower bound + 10 agitata_ACONTa_agitata_c upper bound + 10 agitata_AM6PTh_agitata_c upper bound + 10 agitata_r0360_agitata_c upper bound + 10 agitata_r0361_agitata_c upper bound + 10 agitata_GCALDD_agitata_c lower bound + 10 agitata_GCALDD_agitata_c upper bound + 10 agitata_rxn00985_agitata_c0_agitata_c lower bound + 10 agitata_rxn00985_agitata_c0_agitata_c upper bound + 10 agitata_rxn00986_agitata_c0_agitata_c upper bound + 10 agitata_AACOAT_agitata_c upper bound + 10 agitata_ACACCT_agitata_c lower bound + 10 agitata_ACACCT_agitata_c upper bound + 10 agitata_rxn00991_agitata_c0_agitata_c upper bound + 10 agitata_rxn00993_agitata_c0_agitata_c lower bound + 10 agitata_rxn01000_agitata_c0_agitata_c upper bound + 10 agitata_UGE_agitata_c lower bound + 10 agitata_UGE_agitata_c upper bound + 10 agitata_GLYCDH_1_agitata_c lower bound + 10 agitata_GLYCDH_1_agitata_c upper bound + 10 agitata_ASPCT_agitata_c lower bound + 10 agitata_ASPCT_agitata_c upper bound + 10 agitata_OCBT_agitata_c upper bound + 10 agitata_MTAP_agitata_c lower bound + 10 agitata_MTAP_agitata_c upper bound + 10 agitata_BZDH_agitata_c lower bound + 10 agitata_BZDH_agitata_c upper bound + 10 agitata_XYLR_agitata_c lower bound + 10 agitata_XYLR_agitata_c upper bound + 10 agitata_rxn01048_agitata_c0_agitata_c upper bound + 10 agitata_LCADi_agitata_c upper bound + 10 agitata_rxn01056_agitata_c0_agitata_c lower bound + 10 agitata_rxn01056_agitata_c0_agitata_c upper bound + 10 agitata_THRS_agitata_c lower bound + 10 agitata_THRS_agitata_c upper bound + 10 agitata_rxn01075_agitata_c0_agitata_c lower bound + 10 agitata_rxn01075_agitata_c0_agitata_c upper bound + 10 agitata_PGK_agitata_c lower bound + 10 agitata_PGK_agitata_c upper bound + 10 agitata_rxn01104_agitata_c0_agitata_c upper bound + 10 agitata_PGM_agitata_c lower bound + 10 agitata_PGM_agitata_c upper bound + 10 agitata_RPE_agitata_c lower bound + 10 agitata_RPE_agitata_c upper bound + 10 agitata_A5PISO_agitata_c lower bound + 10 agitata_A5PISO_agitata_c upper bound + 10 agitata_ATDAMh_agitata_c lower bound + 10 agitata_ATDAMh_agitata_c upper bound + 10 agitata_rxn01136_agitata_c0_agitata_c lower bound + 10 agitata_rxn01136_agitata_c0_agitata_c upper bound + 10 agitata_ADA_agitata_c upper bound + 10 agitata_PUNP1_agitata_c lower bound + 10 agitata_PUNP1_agitata_c upper bound + 10 agitata_NTD5_agitata_c upper bound + 10 agitata_TMDPP_agitata_c lower bound + 10 agitata_TMDPP_agitata_c upper bound + 10 agitata_rxn01153_agitata_c0_agitata_c upper bound + 10 agitata_rxn01169_agitata_c0_agitata_c upper bound + 10 agitata__3HPPD_agitata_c lower bound + 10 agitata__3HPPD_agitata_c upper bound + 10 agitata_rxn01200_agitata_c0_agitata_c lower bound + 10 agitata_rxn01200_agitata_c0_agitata_c upper bound + 10 agitata_OIVD1m_agitata_c upper bound + 10 agitata_rxn01210_agitata_c0_agitata_c upper bound + 10 agitata_MTHFC_agitata_c lower bound + 10 agitata_MTHFC_agitata_c upper bound + 10 agitata_DMATT_agitata_c lower bound + 10 agitata_DMATT_agitata_c upper bound + 10 agitata_CYTK2_agitata_c lower bound + 10 agitata_CYTK2_agitata_c upper bound + 10 agitata_NDP6_agitata_c upper bound + 10 agitata_DCTPDPm_agitata_c upper bound + 10 agitata_LCYSTCBOXL_agitata_c upper bound + 10 agitata_GCC2cm_agitata_c lower bound + 10 agitata_GCC2cm_agitata_c upper bound + 10 agitata_rxn01242_agitata_c0_agitata_c upper bound + 10 agitata_rxn01243_agitata_c0_agitata_c upper bound + 10 agitata_CHORS_agitata_c upper bound + 10 agitata_CHORM_agitata_c upper bound + 10 agitata_ADCS_agitata_c lower bound + 10 agitata_ADCS_agitata_c upper bound + 10 agitata_PPND_agitata_c upper bound + 10 agitata_rxn01270_agitata_c0_agitata_c lower bound + 10 agitata_rxn01270_agitata_c0_agitata_c upper bound + 10 agitata_LCADi_D_agitata_c upper bound + 10 agitata_GLYOX_agitata_c upper bound + 10 agitata_HOXPRm_agitata_c lower bound + 10 agitata_HOXPRm_agitata_c upper bound + 10 agitata_GLYALDDr_agitata_c upper bound + 10 agitata_rxn01290_agitata_c0_agitata_c lower bound + 10 agitata_rxn01290_agitata_c0_agitata_c upper bound + 10 agitata_XAO2_agitata_c upper bound + 10 agitata_HSK_agitata_c upper bound + 10 agitata_HSDH_agitata_c lower bound + 10 agitata_HSDH_agitata_c upper bound + 10 agitata_HSST_agitata_c upper bound + 10 agitata_rxn01305_agitata_c0_agitata_c lower bound + 10 agitata_rxn01305_agitata_c0_agitata_c upper bound + 10 agitata_rxn01310_agitata_c0_agitata_c lower bound + 10 agitata_rxn01310_agitata_c0_agitata_c upper bound + 10 agitata_MPPM_agitata_c lower bound + 10 agitata_MPPM_agitata_c upper bound + 10 agitata_E4PD_agitata_c lower bound + 10 agitata_E4PD_agitata_c upper bound + 10 agitata_DDPA_agitata_c upper bound + 10 agitata_rxn01333_agitata_c0_agitata_c lower bound + 10 agitata_rxn01333_agitata_c0_agitata_c upper bound + 10 agitata_FBA3_agitata_c lower bound + 10 agitata_FBA3_agitata_c upper bound + 10 agitata_PFK_3_agitata_c upper bound + 10 agitata_rxn01346_agitata_c0_agitata_c upper bound + 10 agitata_rxn01347_agitata_c0_agitata_c upper bound + 10 agitata_rxn01348_agitata_c0_agitata_c upper bound + 10 agitata_NTPP1_agitata_c upper bound + 10 agitata_ATDGDm_agitata_c lower bound + 10 agitata_ATDGDm_agitata_c upper bound + 10 agitata_AGPOP_agitata_c lower bound + 10 agitata_PPCOAC_agitata_c upper bound + 10 agitata_PUNP5_agitata_c lower bound + 10 agitata_PUNP5_agitata_c upper bound + 10 agitata_ORPT_agitata_c lower bound + 10 agitata_PYNP2r_agitata_c lower bound + 10 agitata_PYNP2r_agitata_c upper bound + 10 agitata_r0422_agitata_c lower bound + 10 agitata_r0422_agitata_c upper bound + 10 agitata_ACONTb_agitata_c lower bound + 10 agitata_ACONTb_agitata_c upper bound + 10 agitata_APAPTm_agitata_c lower bound + 10 agitata_APAPTm_agitata_c upper bound + 10 agitata__2OXOADOXm_agitata_c upper bound + 10 agitata_rxn01419_agitata_c0_agitata_c upper bound + 10 agitata_OXAGm_agitata_c upper bound + 10 agitata_rxn01424_agitata_c0_agitata_c upper bound + 10 agitata_rxn01434_agitata_c0_agitata_c upper bound + 10 agitata_HEX10_agitata_c upper bound + 10 agitata_r0363_agitata_c upper bound + 10 agitata_r0364_agitata_c upper bound + 10 agitata_NTD8_agitata_c upper bound + 10 agitata_PUNP4_agitata_c lower bound + 10 agitata_PUNP4_agitata_c upper bound + 10 agitata_HACD1_agitata_c upper bound + 10 agitata_rxn01453_agitata_c0_agitata_c lower bound + 10 agitata_AABHH_agitata_c lower bound + 10 agitata_AABHH_agitata_c upper bound + 10 agitata_DHORTS_agitata_c lower bound + 10 agitata_DHORTS_agitata_c upper bound + 10 agitata_FPPSh_agitata_c upper bound + 10 agitata_r0480_agitata_c lower bound + 10 agitata_r0480_agitata_c upper bound + 10 agitata_ACGAM6PS_agitata_c upper bound + 10 agitata_PGAMT_agitata_c lower bound + 10 agitata_PGAMT_agitata_c upper bound + 10 agitata_rxn01496_agitata_c0_agitata_c lower bound + 10 agitata_rxn01496_agitata_c0_agitata_c upper bound + 10 agitata_rxn01503_agitata_c0_agitata_c lower bound + 10 agitata_rxn01503_agitata_c0_agitata_c upper bound + 10 agitata_rxn01504_agitata_c0_agitata_c lower bound + 10 agitata_rxn01504_agitata_c0_agitata_c upper bound + 10 agitata_rxn01505_agitata_c0_agitata_c lower bound + 10 agitata_rxn01505_agitata_c0_agitata_c upper bound + 10 agitata_NTD6_agitata_c upper bound + 10 agitata_DGK1_agitata_c lower bound + 10 agitata_DGK1_agitata_c upper bound + 10 agitata_NDPK4_agitata_c lower bound + 10 agitata_NDPK4_agitata_c upper bound + 10 agitata_DTMPK_agitata_c lower bound + 10 agitata_DTMPK_agitata_c upper bound + 10 agitata_URIDK2m_agitata_c lower bound + 10 agitata_URIDK2m_agitata_c upper bound + 10 agitata_DUTPDP_agitata_c upper bound + 10 agitata_TMDS_agitata_c upper bound + 10 agitata_NTD1_agitata_c upper bound + 10 agitata_RADH_agitata_c lower bound + 10 agitata_RADH_agitata_c upper bound + 10 agitata_RDH1_agitata_c lower bound + 10 agitata_RDH1_agitata_c upper bound + 10 agitata_rxn01539_agitata_c0_agitata_c lower bound + 10 agitata_XPPT_agitata_c lower bound + 10 agitata_PUNP3_agitata_c lower bound + 10 agitata_PUNP3_agitata_c upper bound + 10 agitata_Q23DO_agitata_c lower bound + 10 agitata_Q23DO_agitata_c upper bound + 10 agitata_BCTA_agitata_c lower bound + 10 agitata_BCTA_agitata_c upper bound + 10 agitata_DHFOR_agitata_c upper bound + 10 agitata_rxn01603_agitata_c0_agitata_c upper bound + 10 agitata_rxn01615_agitata_c0_agitata_c lower bound + 10 agitata_rxn01615_agitata_c0_agitata_c upper bound + 10 agitata_FCLPA_agitata_c lower bound + 10 agitata_FCLPA_agitata_c upper bound + 10 agitata_G1SAT_agitata_c lower bound + 10 agitata_G1SAT_agitata_c upper bound + 10 agitata_APTNAT_agitata_c lower bound + 10 agitata_APTNAT_agitata_c upper bound + 10 agitata_ORNTAC_agitata_c upper bound + 10 agitata_ASAD_agitata_c lower bound + 10 agitata_ASAD_agitata_c upper bound + 10 agitata_rxn01644_agitata_c0_agitata_c upper bound + 10 agitata_PNP_agitata_c upper bound + 10 agitata_NP1_agitata_c upper bound + 10 agitata_PYNP1_agitata_c lower bound + 10 agitata_PYNP1_agitata_c upper bound + 10 agitata_PUNP7_agitata_c upper bound + 10 agitata_FOMETRi_agitata_c lower bound + 10 agitata_FOMETRi_agitata_c upper bound + 10 agitata_FTCL_agitata_c upper bound + 10 agitata_rxn01666_agitata_c0_agitata_c upper bound + 10 agitata_rxn01667_agitata_c0_agitata_c lower bound + 10 agitata_NMNHYD_agitata_c upper bound + 10 agitata_DCTPD_agitata_c upper bound + 10 agitata_NDPK7_agitata_c lower bound + 10 agitata_NDPK7_agitata_c upper bound + 10 agitata_G1PTT_agitata_c lower bound + 10 agitata_G1PTT_agitata_c upper bound + 10 agitata_NTP8_agitata_c upper bound + 10 agitata_NDPK6_agitata_c lower bound + 10 agitata_NDPK6_agitata_c upper bound + 10 agitata_G3PL_agitata_c lower bound + 10 agitata_G3PL_agitata_c upper bound + 10 agitata_PUNP8_agitata_c lower bound + 10 agitata_PUNP8_agitata_c upper bound + 10 agitata_ALCD3_agitata_c lower bound + 10 agitata_ALCD3_agitata_c upper bound + 10 agitata_OXPTNDH_agitata_c lower bound + 10 agitata_OXPTNDH_agitata_c upper bound + 10 agitata_ITCOALm_agitata_c lower bound + 10 agitata_ITCOALm_agitata_c upper bound + 10 agitata_ITCOAL1m_agitata_c lower bound + 10 agitata_ITCOAL1m_agitata_c upper bound + 10 agitata_rxn01733_agitata_c0_agitata_c lower bound + 10 agitata_rxn01733_agitata_c0_agitata_c upper bound + 10 agitata_rxn01734_agitata_c0_agitata_c lower bound + 10 agitata_rxn01734_agitata_c0_agitata_c upper bound + 10 agitata_CTINBL_agitata_c lower bound + 10 agitata_CTINBL_agitata_c upper bound + 10 agitata_SHKK_agitata_c upper bound + 10 agitata_SHK3Dr_agitata_c lower bound + 10 agitata_SHK3Dr_agitata_c upper bound + 10 agitata_rxn01741_agitata_c0_agitata_c lower bound + 10 agitata_rxn01741_agitata_c0_agitata_c upper bound + 10 agitata_rxn01745_agitata_c0_agitata_c lower bound + 10 agitata_rxn01745_agitata_c0_agitata_c upper bound + 10 agitata_AATC_agitata_c lower bound + 10 agitata_AATC_agitata_c upper bound + 10 agitata_PANTS_agitata_c upper bound + 10 agitata_DURIPP_agitata_c lower bound + 10 agitata_DURIPP_agitata_c upper bound + 10 agitata_GLUTCOADHc upper bound + 10 agitata_rxn01816_agitata_c0_agitata_c lower bound + 10 agitata_rxn01816_agitata_c0_agitata_c upper bound + 10 agitata_LALDD2_agitata_c lower bound + 10 agitata_LALDD2_agitata_c upper bound + 10 agitata_AACTOOR_agitata_c upper bound + 10 agitata_GLYOX_1_agitata_c lower bound + 10 agitata_GLYOX_1_agitata_c upper bound + 10 agitata_ALCD22_L_agitata_c lower bound + 10 agitata_ALCD22_L_agitata_c upper bound + 10 agitata_ALDD19xr_agitata_c upper bound + 10 agitata_AMID2_agitata_c upper bound + 10 agitata_ABUTD_agitata_c upper bound + 10 agitata_DADA_agitata_c upper bound + 10 agitata_PUNP2_agitata_c lower bound + 10 agitata_PUNP2_agitata_c upper bound + 10 agitata_BETALDHy_agitata_c upper bound + 10 agitata_FBA2_agitata_c lower bound + 10 agitata_FBA2_agitata_c upper bound + 10 agitata_PDHbr_agitata_c lower bound + 10 agitata_PDHbr_agitata_c upper bound + 10 agitata_rxn01872_agitata_c0_agitata_c lower bound + 10 agitata_rxn01872_agitata_c0_agitata_c upper bound + 10 agitata_rxn01873_agitata_c0_agitata_c lower bound +